Lreu_ca_0531 (Lactobacillus_reuteri_MM41A_GEM): 4 hydroxyphenylacetate catabolism
Organism: Limosilactobacillus reuteri
6 reactions and 2 genes.
The model file names no subsystems; reactions are grouped by the subsystem or pathway that their identifiers have in BiGG, VMH, KEGG or MetaCyc, so a group may be only a fragment of its pathway.

reaction | equation | compartment | EC | gene rule | PMID
3 4 dihydroxyphenylacetate 2 3 dioxygenase | 3-4-Dihydroxyphenylacetate + O2 => 2-Hydroxy-5-carboxymethylmuconate-Semialdehyde + H+ | cytosol | 1.13.11.15 | - | -
4 carboxy 2 hydroxymuconate 6 semialdehyde dehydrogenase | 2-Hydroxy-5-carboxymethylmuconate-Semialdehyde + H2O + Nicotinamide adenine dinucleotide => 5-Carboxymethyl-2-hydroxymuconate + 2 H+ + Nicotinamide adenine dinucleotide - reduced | cytosol | 1.1.1.312, 1.2.1.60 | - | -
5 carboxymethyl 2 hydroxymuconate delta isomerase | 5-Carboxymethyl-2-hydroxymuconate => 5-Carboxy-2-oxohept-3-enedioate | cytosol | 5.3.3.10 | - | -
5 carboxy 2 oxohept 3 enedioate decarboxylation | 5-Carboxy-2-oxohept-3-enedioate + H+ => 2-Hydroxyhepta-2-4-dienedioate + CO2 | cytosol | - | - | -
2hh24dd hydratase | 2-Hydroxyhepta-2-4-dienedioate + H2O => 4-Hydroxy-2-ketopimelate | cytosol | - | G_MBLCLPDI_00170 | -
4h2kpi Lyase | 4-Hydroxy-2-ketopimelate => Pyruvate + Succinic semialdehyde | cytosol | 4.1.2.52 | G_MBLCLPDI_00172 | -